Purine and Pyrimidine Biosynthesis in an organism or community that the file does not name
Subsystem of BC07_35 (blhansen/GEM_method_review), a genome-scale metabolic model of an organism or community that the file does not name. It holds 4 reactions and 4 genes.
The model file names no subsystems; reactions are grouped by the subsystem or pathway that their identifiers have in BiGG, VMH, KEGG or MetaCyc, so a group may be only a fragment of its pathway.

1. phosphoribosylaminoimidazolecarboxamide formyltransferase (AICART), EC 2.1.2.3
   10-formyltetrahydrofolate(2-) + 5-amino-1-(5-phospho-D-ribosyl)imidazole-4-carboxamide(2-) <=> 5-formamido-1-(5-phospho-D-ribosyl)imidazole-4-carboxamide(2-) + (6S)-5,6,7,8-tetrahydrofolate(2-)  (cytoplasm)
   Genes: HGNC:794

2. IMP cyclohydrolase (IMPC), EC 2.1.2.3, 3.5.4.10
   H2O + IMP(2-) <=> 5-formamido-1-(5-phospho-D-ribosyl)imidazole-4-carboxamide(2-)  (cytoplasm)
   Genes: HGNC:794

3. GMP synthase (GMPS2), EC 6.3.5.2
   ATP(4-) + L-glutamine + H2O + 5'-xanthylate(2-) => AMP(2-) + L-glutamate(1-) + GMP(2-) + 2 H+ + diphosphate(3-)  (cytoplasm)
   Genes: HGNC:4378

4. GMP reductase (GMPR), EC 1.7.1.7
   GMP(2-) + 2 H+ + NADPH(4-) => IMP(2-) + NADP(3-) + ammonium  (cytoplasm)
   Genes: HGNC:4376 or HGNC:4377 or HGNC:4377 or HGNC:4377